One subsystem of AGORA2 Helicobacter pylori NQ367, a genome-scale metabolic model of Helicobacter pylori NQ367, version 2.01: 12 reactions and 19 genes.
Reactions are grouped by the subsystem they have in other AGORA2 strains.

1. Amide hydrolase
   Amide + Water <-> R total + Ammonium  (cytoplasm)
   Genes: HPNQ367_RS01575

2. cyclic 2,3-diphosphoglycerate synthase
   2,3-bisphosphonato-D-glycerate(5-) + ATP + proton <-> ADP + Cyclic 2,3-bisphospho-D-glycerate + hydrogenphosphate  (cytoplasm)
   Genes: HPNQ367_RS07520

3. D-Glyceraldehyde 3-phosphate phosphatase
   L-arginine + Glyceraldehyde 3-phosphate <-> proton + L-N2-(2-Carboxyethyl)arginine + hydrogenphosphate  (cytoplasm)
   Genes: WP_000346569.1 or HPNQ367_RS05400

4. Carboxylic Acid Dissociation, EC 4.2.1.1
   Carbon dioxide + Water <-> proton + Bicarbonate  (cytoplasm)
   Genes: WP_000387096.1 or HPNQ367_RS05130 or HPNQ367_RS04210 or WP_001993161.1 or WP_000650264.1

5. Peptidylproline Cis-Trans-Isomerase, EC 5.2.1.8
   Peptidylproline-(Omega=0) <-> Peptidylproline-(Omega=180)  (cytoplasm)
   Genes: WP_025446900.1

6. S-Adenosyl-L-Methionine:tRNA Guanine N7-Methyltransferase;, EC 2.1.1.33
   tRNA-Containing-N7-Methylguanine + S-Adenosyl-L-homocysteine + proton <-> tRNA-Guanine + S-Adenosyl-L-methionine  (cytoplasm)
   Genes: WP_001993472.1 or WP_000049820.1

7. Aminoacyl-tRNA Aminoacylhydrolase, EC 3.1.1.29
   N-Substituted-Aminoacyl-tRNA + Water -> N-Substituted-Amino-Acid + tRNA  (cytoplasm)
   Genes: HPNQ367_RS08185

8. alcohol:NAD+ oxidoreductase
   2-Hydroxymethylnaphthalene + Nicotinamide adenine dinucleotide <-> 2-Naphthaldehyde + proton + Nicotinamide adenine dinucleotide - reduced  (cytoplasm)
   Genes: HPNQ367_RS02090

9. alcohol:NAD+ oxidoreductase
   1-Hydroxymethylnaphthalene + Nicotinamide adenine dinucleotide <-> 1-Naphthaldehyde + proton + Nicotinamide adenine dinucleotide - reduced  (cytoplasm)
   Genes: HPNQ367_RS02090

10. primary_alcohol:NAD+ oxidoreductase
   Primary alcohol + Nicotinamide adenine dinucleotide <-> Aldehyde + proton + Nicotinamide adenine dinucleotide - reduced  (cytoplasm)
   Genes: HPNQ367_RS02090

11. Peroxidase (Multiple Substrates), EC 1.11.1.21, 1.11.1.6, 1.11.1.7
   Hydrogen peroxide + methanol -> formaldehyde + 2 Water  (cytoplasm)
   Genes: WP_000719551.1 or HPNQ367_RS08110 or WP_000247343.1 or HPNQ367_RS05675 or WP_000961644.1

12. Secondary_alcohol:NAD+ oxidoreductase
   Secondary alcohol + Nicotinamide adenine dinucleotide <-> proton + Ketone + Nicotinamide adenine dinucleotide - reduced  (cytoplasm)
   Genes: HPNQ367_RS02090

Genes: HPNQ367_RS01575, HPNQ367_RS07520, WP_000346569.1, HPNQ367_RS05400, WP_000387096.1, HPNQ367_RS05130, HPNQ367_RS04210, WP_001993161.1, WP_000650264.1, WP_025446900.1, WP_001993472.1, WP_000049820.1, HPNQ367_RS08185, HPNQ367_RS02090, WP_000719551.1, HPNQ367_RS08110, WP_000247343.1, HPNQ367_RS05675, WP_000961644.1

Subsystem: Miscellaneous